# Thiamine metabolism - Sinorhizobium sp. RAC02
KEGG pathway six00730
Organism: Sinorhizobium sp. RAC02 (Prokaryotes > Bacteria > Alphaproteobacteria > Sinorhizobium)
Genes are placed on KEGG's reference pathway by orthology. The organism may not use every step.
Class: Metabolism > Metabolism of cofactors and vitamins

Thiamine biosynthesis, prokaryotes, AIR (+ DXP/glycine) => TMP/TPP (module M00895, partly present)
(1) Sulfur-carrier protein => Adenylyl-[sulfur-carrier protein]. Reaction R07459. No gene is listed for this step.
(2) Adenylyl-[sulfur-carrier protein] => Thiocarboxy-[sulfur-carrier protein]. Reaction R07461. No gene is listed for this step.
(3) New starting compound: Glycine => Iminoglycine. Glycine + Oxygen <=> Iminoglycine + Hydrogen peroxide (R07463, EC 1.4.3.19). Catalysed by glycine oxidase: thiO (BSY16_3688), BSY16_241.
(4) 1-Deoxy-D-xylulose 5-phosphate + Iminoglycine + Thiocarboxy-[sulfur-carrier protein] => 2-[(2R,5Z)-2-Carboxy-4-methylthiazol-5(2H)-ylidene]ethyl phosphate. 1-Deoxy-D-xylulose 5-phosphate + Iminoglycine + Thiocarboxy-[sulfur-carrier protein] <=> 2-[(2R,5Z)-2-Carboxy-4-methylthiazol-5(2H)-ylidene]ethyl phosphate + Sulfur-carrier protein + 2 H2O (R10247, EC 2.8.1.10). Catalysed by thiazole synthase: BSY16_3686.
(5) 2-[(2R,5Z)-2-Carboxy-4-methylthiazol-5(2H)-ylidene]ethyl phosphate => 2-(2-Carboxy-4-methylthiazol-5-yl)ethyl phosphate. Reaction R09977. No gene is listed for this step.
(6) New starting compound: Aminoimidazole ribotide => 4-Amino-2-methyl-5-(phosphooxymethyl)pyrimidine. Aminoimidazole ribotide + S-Adenosyl-L-methionine <=> 4-Amino-2-methyl-5-(phosphooxymethyl)pyrimidine + 5'-Deoxyadenosine + L-Methionine + Formate + CO (R03472, EC 4.1.99.17). Catalysed by phosphomethylpyrimidine synthase: thiC (BSY16_3689).
(7) 4-Amino-2-methyl-5-(phosphooxymethyl)pyrimidine => 4-Amino-5-hydroxymethyl-2-methylpyrimidine diphosphate. ATP + 4-Amino-2-methyl-5-(phosphooxymethyl)pyrimidine <=> ADP + 4-Amino-5-hydroxymethyl-2-methylpyrimidine diphosphate (R04509, EC 2.7.4.7). Catalysed by hydroxymethylpyrimidine/phosphomethylpyrimidine kinase: thiD (BSY16_2820).
(8) 4-Amino-5-hydroxymethyl-2-methylpyrimidine diphosphate + 2-(2-Carboxy-4-methylthiazol-5-yl)ethyl phosphate => Thiamin monophosphate. 4-Amino-5-hydroxymethyl-2-methylpyrimidine diphosphate + 2-(2-Carboxy-4-methylthiazol-5-yl)ethyl phosphate <=> Thiamin monophosphate + Diphosphate + CO2 (R10712, EC 2.5.1.3). Catalysed by thiamine-phosphate pyrophosphorylase: thiE (BSY16_3684), BSY16_3898.
(9) Thiamin monophosphate => Thiamin diphosphate. Reaction R00617. No gene is listed for this step.

Thiamine salvage pathway, HMP/HET => TMP (module M00899, partly present)
(1) 5-(2-Hydroxyethyl)-4-methylthiazole => 4-Methyl-5-(2-phosphooxyethyl)thiazole. Reaction R04448. No gene is listed for this step.
(2) New starting compound: 4-Amino-5-hydroxymethyl-2-methylpyrimidine => 4-Amino-2-methyl-5-(phosphooxymethyl)pyrimidine. ATP + 4-Amino-5-hydroxymethyl-2-methylpyrimidine <=> ADP + 4-Amino-2-methyl-5-(phosphooxymethyl)pyrimidine (R03471, EC 2.7.1.49). Catalysed by hydroxymethylpyrimidine/phosphomethylpyrimidine kinase: thiD.
(3) 4-Amino-2-methyl-5-(phosphooxymethyl)pyrimidine => 4-Amino-5-hydroxymethyl-2-methylpyrimidine diphosphate. Reaction R04509 (thiD), as in step 7 of module M00895.
(4) 4-Amino-5-hydroxymethyl-2-methylpyrimidine diphosphate + 4-Methyl-5-(2-phosphooxyethyl)thiazole => Thiamin monophosphate. 4-Amino-5-hydroxymethyl-2-methylpyrimidine diphosphate + 4-Methyl-5-(2-phosphooxyethyl)thiazole <=> Diphosphate + Thiamin monophosphate (R03223, EC 2.5.1.3). Catalysed by thiamine-phosphate pyrophosphorylase: thiE, BSY16_3898.

Further reactions
- Thiamin monophosphate => Thiamine. Thiamin monophosphate + H2O <=> Thiamine + Orthophosphate (R02135, EC 3.1.3.1, 3.1.3.100). Catalysed by alkaline phosphatase: BSY16_5145; ribosome biogenesis GTPase / thiamine phosphate phosphatase: rsgA (BSY16_2563).
- Thiamine => Thiamin diphosphate. ATP + Thiamine <=> AMP + Thiamin diphosphate (R00619, EC 2.7.6.2). Catalysed by thiamine pyrophosphokinase: BSY16_3347.
- Thiamin diphosphate => Thiamin monophosphate. Thiamin diphosphate + H2O <=> Thiamin monophosphate + Orthophosphate (R00615, EC 3.6.1.-). Catalysed by ribosome biogenesis GTPase / thiamine phosphate phosphatase: rsgA.
- Thiamin diphosphate => Thiamin triphosphate. Thiamin diphosphate + ADP <=> Thiamin triphosphate + AMP (R11319, EC 2.7.4.3). Catalysed by adenylate kinase: BSY16_1425.
- N-Formyl-4-amino-5-aminomethyl-2-methylpyrimidine => 4-Amino-5-aminomethyl-2-methylpyrimidine. N-Formyl-4-amino-5-aminomethyl-2-methylpyrimidine + H2O <=> 4-Amino-5-aminomethyl-2-methylpyrimidine + Formate (R11313, EC 3.5.1.-). Catalysed by formylaminopyrimidine deformylase: BSY16_5947.
- D-Glyceraldehyde 3-phosphate + Pyruvate => 1-Deoxy-D-xylulose 5-phosphate. Pyruvate + D-Glyceraldehyde 3-phosphate <=> 1-Deoxy-D-xylulose 5-phosphate + CO2 (R05636, EC 2.2.1.7). Catalysed by 1-deoxy-D-xylulose-5-phosphate synthase: dxs (BSY16_2102).
- [Enzyme]-cysteine + L-Cysteine => [Enzyme]-S-sulfanylcysteine. [Enzyme]-cysteine + L-Cysteine <=> [Enzyme]-S-sulfanylcysteine + L-Alanine (R07460, EC 2.8.1.7). Catalysed by cysteine desulfurase: BSY16_1331.
